One subsystem of Pseudomonas_aeruginosa_H27930_SEED_model (liaochen1988/Source_code_for_Pseudomonas_Metabolomics_Paper), a genome-scale metabolic model of Pseudomonas aeruginosa: 3 reactions and 6 genes.
The model file names no subsystems; reactions are grouped by the subsystem or pathway that their identifiers have in BiGG, VMH, KEGG or MetaCyc, so a group may be only a fragment of its pathway.

1. 4-hydroxy-5-phenyltetrahydro-1,3-oxazin-2-one:NAD+ oxidoreductase, EC 1.1.1.1
   NAD + 4-Hydroxy-5-phenyltetrahydro-1,3-oxazin-2-one ⇌ NADH + H+ + 5-Phenyl-1,3-oxazinane-2,4-dione  (cytosol_0)
   Genes: fig|287.6617.peg.4139 or fig|287.6617.peg.5752 or fig|287.6617.peg.3206 or fig|287.6617.peg.3070 or fig|287.6617.peg.2878 or fig|287.6617.peg.6002

2. alcophosphamide:NAD+ oxidoreductase, EC 1.1.1.1
   NADH + H+ + Aldophosphamide ⇌ NAD + Alcophosphamide  (cytosol_0)
   Genes: fig|287.6617.peg.6002 or fig|287.6617.peg.3206 or fig|287.6617.peg.2878 or fig|287.6617.peg.3070 or fig|287.6617.peg.4139 or fig|287.6617.peg.5752

3. 2-phenyl-1,3-propanediol monocarbamate:NAD+ oxidoreductase, EC 1.1.1.1
   NAD + 2-Phenyl-1,3-propanediol monocarbamate ⇌ NADH + H+ + 3-Carbamoyl-2-phenylpropionaldehyde  (cytosol_0)
   Genes: fig|287.6617.peg.3206 or fig|287.6617.peg.2878 or fig|287.6617.peg.3070 or fig|287.6617.peg.4139 or fig|287.6617.peg.5752 or fig|287.6617.peg.6002

Genes: fig|287.6617.peg.4139, fig|287.6617.peg.5752, fig|287.6617.peg.3206, fig|287.6617.peg.3070, fig|287.6617.peg.2878, fig|287.6617.peg.6002

Subsystem: Drug metabolism - cytochrome P450